AGORA2 Helicobacter pylori Hp P 25d: Cholesterol metabolism
Organism: Helicobacter pylori Hp P 25d
4 reactions and 3 genes.
Reactions are grouped by the subsystem they have in other AGORA2 strains.

- Dimethylallyl diphosphate + Isopentenyl diphosphate => Geranyl diphosphate + Diphosphate in the cytoplasm. Dimethylallyltranstransferase (EC 2.5.1.1), encoded by unknown genes and AYS40_RS06400 and unknown gene.
- Geranyl diphosphate + Isopentenyl diphosphate => Farnesyl diphosphate + Diphosphate in the cytoplasm. Geranyltranstransferase (EC 2.5.1.10), encoded by (AYS40_RS06400 and unknown genes or AYS40_RS06400.
- Farnesyl diphosphate + Isopentenyl diphosphate => Diphosphate + trans,trans,cis-Geranylgeranyl diphosphate in the cytoplasm. Farnesyltranstransferase (Trans, Trans, Cis-Geranylgeranyl Diphosphate-Generating) (EC 2.5.1.-), encoded by AYS40_RS02940.
- proton + Nicotinamide adenine dinucleotide - reduced + O2 + squalene => (S)-2,3-epoxysqualene + Water + Nicotinamide adenine dinucleotide in the cytoplasm. Squalene epoxidase (nad[c]), encoded by WP_000494605.1.

Genes: AYS40_RS06400, AYS40_RS02940, WP_000494605.1